Valine, leucine and isoleucine biosynthesis - Corynebacterium ulcerans 0102
KEGG pathway cue00290
Organism: Corynebacterium ulcerans 0102 (Prokaryotes > Bacteria > Actinomycetota > Corynebacterium)
Projected from a reference pathway through KEGG orthologs, so not all of it need apply to this organism.
Class: Metabolism > Amino acid metabolism

## Valine/isoleucine biosynthesis, pyruvate => valine / 2-oxobutanoate => isoleucine (module M00019, complete in this genome)
1) Pyruvate => (S)-2-Acetolactate. (S)-2-Acetolactate + CO2 <=> 2 Pyruvate (R00226, EC 2.2.1.6). Catalysed by acetolactate synthase I/II/III large subunit: ilvB (CULC0102_1051); acetolactate synthase I/III small subunit: ilvN (CULC0102_1052).
2) (S)-2-Acetolactate <=> 3-Hydroxy-3-methyl-2-oxobutanoic acid (R05071, EC 1.1.1.86). Catalysed by ketol-acid reductoisomerase: ilvC (CULC0102_1053).
3) 3-Hydroxy-3-methyl-2-oxobutanoic acid <=> (R)-2,3-Dihydroxy-3-methylbutanoate. (R)-2,3-Dihydroxy-3-methylbutanoate + NADP+ <=> 3-Hydroxy-3-methyl-2-oxobutanoic acid + NADPH + H+ (R04440, EC 1.1.1.86). Catalysed by ketol-acid reductoisomerase: ilvC.
- Alternative to steps 2-3: (S)-2-Acetolactate => (R)-2,3-Dihydroxy-3-methylbutanoate. (R)-2,3-Dihydroxy-3-methylbutanoate + NADP+ <=> (S)-2-Acetolactate + NADPH + H+ (R04439, EC 1.1.1.86). Catalysed by ketol-acid reductoisomerase: ilvC.
4) (R)-2,3-Dihydroxy-3-methylbutanoate => 3-Methyl-2-oxobutanoic acid. (R)-2,3-Dihydroxy-3-methylbutanoate <=> 3-Methyl-2-oxobutanoic acid + H2O (R04441, EC 4.2.1.9). Catalysed by dihydroxy-acid dehydratase: ilvD (CULC0102_1048).
5) 3-Methyl-2-oxobutanoic acid => L-Valine. L-Valine + 2-Oxoglutarate <=> 3-Methyl-2-oxobutanoic acid + L-Glutamate (R01214, EC 2.6.1.42). Catalysed by branched-chain amino acid aminotransferase: ilvE (CULC0102_1670).
6) New starting compound: 2-Oxobutanoate => (S)-2-Aceto-2-hydroxybutanoate. Pyruvate + 2-Oxobutanoate <=> (S)-2-Aceto-2-hydroxybutanoate + CO2 (R08648, EC 2.2.1.6). Catalysed by acetolactate synthase I/II/III large subunit: ilvB; acetolactate synthase I/III small subunit: ilvN.
7) (S)-2-Aceto-2-hydroxybutanoate <=> (R)-3-Hydroxy-3-methyl-2-oxopentanoate (R05069, EC 1.1.1.86). Catalysed by ketol-acid reductoisomerase: ilvC.
8) (R)-3-Hydroxy-3-methyl-2-oxopentanoate <=> (R)-2,3-Dihydroxy-3-methylpentanoate. (R)-2,3-Dihydroxy-3-methylpentanoate + NADP+ <=> (R)-3-Hydroxy-3-methyl-2-oxopentanoate + NADPH + H+ (R05068, EC 1.1.1.86). Catalysed by ketol-acid reductoisomerase: ilvC.
9) (R)-2,3-Dihydroxy-3-methylpentanoate => (S)-3-Methyl-2-oxopentanoic acid. (R)-2,3-Dihydroxy-3-methylpentanoate <=> (S)-3-Methyl-2-oxopentanoic acid + H2O (R05070, EC 4.2.1.9). Catalysed by dihydroxy-acid dehydratase: ilvD.
10) (S)-3-Methyl-2-oxopentanoic acid => L-Isoleucine. L-Isoleucine + 2-Oxoglutarate <=> (S)-3-Methyl-2-oxopentanoic acid + L-Glutamate (R02199, EC 2.6.1.42). Catalysed by branched-chain amino acid aminotransferase: ilvE.

## Leucine biosynthesis, 2-oxoisovalerate => 2-oxoisocaproate (module M00432, complete in this genome)
1) 3-Methyl-2-oxobutanoic acid + Acetyl-CoA => alpha-Isopropylmalate. alpha-Isopropylmalate + CoA <=> Acetyl-CoA + 3-Methyl-2-oxobutanoic acid + H2O (R01213, EC 2.3.3.13). Catalysed by 2-isopropylmalate synthase: leuA (CULC0102_0248).
2) alpha-Isopropylmalate <=> (2R,3S)-3-Isopropylmalate. alpha-Isopropylmalate <=> 2-Isopropylmaleate + H2O (R03968, EC 4.2.1.33). Catalysed by 3-isopropylmalate/(R)-2-methylmalate dehydratase large subunit: leuC (CULC0102_1085); 3-isopropylmalate/(R)-2-methylmalate dehydratase small subunit: leuD (CULC0102_1086). Then: (2R,3S)-3-Isopropylmalate <=> 2-Isopropylmaleate + H2O (R04001, EC 4.2.1.33). Catalysed by 3-isopropylmalate/(R)-2-methylmalate dehydratase large subunit: leuC; 3-isopropylmalate/(R)-2-methylmalate dehydratase small subunit: leuD.
3) (2R,3S)-3-Isopropylmalate => 4-Methyl-2-oxopentanoate. (2R,3S)-3-Isopropylmalate + NAD+ <=> (2S)-2-Isopropyl-3-oxosuccinate + NADH + H+ (R04426, EC 1.1.1.85). Catalysed by 3-isopropylmalate dehydrogenase: leuB (CULC0102_1060). Then: 4-Methyl-2-oxopentanoate + CO2 <=> (2S)-2-Isopropyl-3-oxosuccinate (R01652). Non-enzymatic.

## Isoleucine biosynthesis, pyruvate => 2-oxobutanoate (module M00535, partly present)
1) Pyruvate => (R)-2-Methylmalate. Reaction R07399. No gene is listed for this step.
2) (R)-2-Methylmalate => 2-Methylmaleate. (R)-2-Methylmalate <=> 2-Methylmaleate + H2O (R03896, EC 4.2.1.35). Catalysed by 3-isopropylmalate/(R)-2-methylmalate dehydratase large subunit: leuC; 3-isopropylmalate/(R)-2-methylmalate dehydratase small subunit: leuD.
3) 2-Methylmaleate => D-erythro-3-Methylmalate. 2-Methylmaleate + H2O <=> D-erythro-3-Methylmalate (R03898, EC 4.2.1.35). Catalysed by 3-isopropylmalate/(R)-2-methylmalate dehydratase large subunit: leuC; 3-isopropylmalate/(R)-2-methylmalate dehydratase small subunit: leuD.
4) D-erythro-3-Methylmalate => 2-Oxobutanoate. 2-Oxobutanoate + CO2 + NADH + H+ <=> D-erythro-3-Methylmalate + NAD+ (R00994, EC 1.1.1.85). Catalysed by 3-isopropylmalate dehydrogenase: leuB.

## Further reactions
- L-Threonine => 2-Oxobutanoate. L-Threonine <=> 2-Oxobutanoate + Ammonia (R00996, EC 4.3.1.19). Catalysed by threonine dehydratase: ilvA (CULC0102_1610).
- 3-Methyl-2-oxobutanoic acid <=> L-Valine. L-Valine + Pyruvate <=> 3-Methyl-2-oxobutanoic acid + L-Alanine (R01215, EC 2.6.1.66). Catalysed by alanine-synthesizing transaminase: aspC (CULC0102_2146).
- L-Leucine <=> 4-Methyl-2-oxopentanoate. L-Leucine + 2-Oxoglutarate <=> 4-Methyl-2-oxopentanoate + L-Glutamate (R01090, EC 2.6.1.42). Catalysed by branched-chain amino acid aminotransferase: ilvE.

## Modules complete in this genome
- Valine/isoleucine biosynthesis, pyruvate => valine / 2-oxobutanoate => isoleucine (M00019)
- Isoleucine biosynthesis, threonine => 2-oxobutanoate => isoleucine (M00570)
- Leucine biosynthesis, 2-oxoisovalerate => 2-oxoisocaproate (M00432)
